Inositol phosphate metabolism - Pseudomonas sp. VLB120
KEGG pathway psv00562
Organism: Pseudomonas sp. VLB120 (Prokaryotes > Bacteria > other Gammaproteobacteria > Pseudomonas)
Genes are placed on KEGG's reference pathway by orthology. The organism may not use every step.
Only part of this genome's gene assignments is listed here.
Class: Metabolism > Carbohydrate metabolism

Reactions:
1D-myo-Inositol 3-phosphate => myo-Inositol. 1D-myo-Inositol 3-phosphate + H2O <=> myo-Inositol + Orthophosphate (R01187, EC 3.1.3.25). Catalysed by myo-inositol-1(or 4)-monophosphatase: PVLB_20745.
Inositol 1-phosphate => myo-Inositol. Inositol 1-phosphate + H2O <=> myo-Inositol + Orthophosphate (R01185, EC 3.1.3.25). Catalysed by myo-inositol-1(or 4)-monophosphatase: PVLB_20745.
3-Oxopropanoate => Acetyl-CoA. 3-Oxopropanoate + CoA + NAD+ <=> Acetyl-CoA + CO2 + NADH + H+ (R00705, EC 1.2.1.18, 1.2.1.27). Catalysed by malonate-semialdehyde dehydrogenase (acetylating) / methylmalonate-semialdehyde dehydrogenase: PVLB_03765, PVLB_22030.
3-Oxopropanoate => Acetyl-CoA. 3-Oxopropanoate + CoA + NADP+ <=> Acetyl-CoA + CO2 + NADPH + H+ (R00706, EC 1.2.1.18). Catalysed by malonate-semialdehyde dehydrogenase (acetylating) / methylmalonate-semialdehyde dehydrogenase: PVLB_03765, PVLB_22030.
Glycerone phosphate => D-Glyceraldehyde 3-phosphate. D-Glyceraldehyde 3-phosphate <=> Glycerone phosphate (R01015, EC 5.3.1.1). Catalysed by triosephosphate isomerase (TIM): tpiA (PVLB_03505).
myo-Inositol 4-phosphate => myo-Inositol. myo-Inositol 4-phosphate + H2O <=> myo-Inositol + Orthophosphate (R01186, EC 3.1.3.25). Catalysed by myo-inositol-1(or 4)-monophosphatase: PVLB_20745.
